Reactions with no subsystem in an organism or community that the file does not name
Subsystem of Slophii42_110 (maureencarey/paradigm), a genome-scale metabolic model of an organism or community that the file does not name. It holds 51 reactions and 21 genes.

1. Glutaredoxin reductase (GRXR), EC 1.8.4.2
   Glutaredoxin (oxidized) + 2 Reduced glutathione => Glutaredoxin (reduced) + Oxidized glutathione  (cytosol)
   Genes: SLOPH_395-t26_1-p1

2. Inorganic pyrophosphatase (IDPmc)
   H2O + Diphosphate => 2 Phosphate  (cytosol)
   Genes: SLOPH_1230-t26_1-p1

3. Fructose-bisphosphate aldolase (FBAhc)
   Beta-D-Fructose 1,6-bisphosphate => Dihydroxyacetone phosphate + Glyceraldehyde 3-phosphate  (cytosol)
   Genes: SLOPH_377-t26_1-p1

4. Glycerol-3-phosphate oxidase (G3POc)
   Dihydroxyacetone phosphate + Hydrogen peroxide => Glycerol 3-phosphate + O2  (cytosol)
   Genes: SLOPH_1357-t26_1-p1

5. Sedoheptulose 1,7-bisphosphate D-glyceraldehyde-3-phosphate-lyase (FBA3hic)
   Dihydroxyacetone phosphate + D-Erythrose 4-phosphate => Sedoheptulose 1,7-bisphosphate  (cytosol)
   Genes: SLOPH_377-t26_1-p1

6. Phosphatidylserine decarboxylase  yeast specific  Golgi (PSERDg_SCc)
   H+ + 0.01 Phosphatidylserine yeast specific => CO2 + 0.01 Phosphatidylethanolamine yeast specific  (cytosol)
   Genes: SLOPH_1435-t26_1-p1

7. Phosphatidylserine decarboxylase  yeast specific  mitochondrial (PSERDm_SCc)
   H+ + 0.01 Phosphatidylserine yeast specific => CO2 + 0.01 Phosphatidylethanolamine yeast specific  (cytosol)
   Genes: SLOPH_1435-t26_1-p1

8. Fatty acyl ACP synthase  n C80ACP   mitochondrial  lumped reaction (FAS80ACPm_Lc)
   Acetyl-ACP + 9 H+ + 3 Malonyl-[acyl-carrier protein] + 6 Nicotinamide adenine dinucleotide phosphate - reduced => 3 Acyl carrier protein + 3 CO2 + 3 H2O + 6 Nicotinamide adenine dinucleotide phosphate + Octanoyl-ACP (n-C8:0ACP)  (cytosol)
   Genes: SLOPH_1643-t26_1-p1

9. Long-chain-fatty-acid-[acyl-carrier-protein] ligase (18:1(11Z)) (AACPS5_1c)
   Acyl carrier protein + ATP + Octadecenoate (n-C18:1) => AMP + H+ + Cis-octadec-11-enoyl-[acyl-carrier protein] (n-C18:1) + Diphosphate  (cytosol)
   Genes: SLOPH_1330-t26_1-p1

10. Long-chain-fatty-acid-[acyl-carrier-protein] ligase (18:0) (AACPS6_1c)
   Acyl carrier protein + ATP + Octadecanoate (n-C18:0) => AMP + H+ + Octadecanoyl-ACP (n-C18:0ACP) + Diphosphate  (cytosol)
   Genes: SLOPH_1330-t26_1-p1

11. Long-chain-fatty-acid-[acyl-carrier-protein] ligase (18:1(9Z)) (AACP1819ZSc)
   Acyl carrier protein + ATP + Octadecenoate (18:1(9Z)) => AMP + H+ + Cis-octadec-9-enoyl-[acyl-carrier protein] ((9Z)-n-C18:1) + Diphosphate  (cytosol)
   Genes: SLOPH_1330-t26_1-p1

12. Long-chain-fatty-acid-[acyl-carrier-protein] ligase (14:0) (AACPS1_1c)
   Acyl carrier protein + ATP + Tetradecanoate (n-C14:0) => AMP + H+ + Myristoyl-ACP (n-C14:0ACP) + Diphosphate  (cytosol)
   Genes: SLOPH_1330-t26_1-p1

13. Fatty acyl ACP synthase  n C161ACP   mitochondrial (FAS161ACPmc)
   4 H+ + Malonyl-[acyl-carrier protein] + Myristoyl-ACP (n-C14:0ACP) + 3 Nicotinamide adenine dinucleotide phosphate - reduced + O2 => Acyl carrier protein + CO2 + 3 H2O + Cis-hexadec-9-enoyl-[acyl-carrier protein] (n-C16:1) + 3 Nicotinamide adenine dinucleotide phosphate  (cytosol)
   Genes: SLOPH_1643-t26_1-p1

14. Long-chain-fatty-acid-[acyl-carrier-protein] ligase (16:0) (AACPS3_1c)
   Acyl carrier protein + ATP + Hexadecanoate (n-C16:0) => AMP + H+ + Palmitoyl-ACP (n-C16:0ACP) + Diphosphate  (cytosol)
   Genes: SLOPH_1330-t26_1-p1

15. Fatty acyl ACP synthase  n C182ACP   mitochondrial (FAS182ACPmc)
   5 H+ + Malonyl-[acyl-carrier protein] + 4 Nicotinamide adenine dinucleotide phosphate - reduced + 2 O2 + Palmitoyl-ACP (n-C16:0ACP) => Acyl carrier protein + CO2 + 5 H2O + 4 Nicotinamide adenine dinucleotide phosphate + Octadecynoyl ACP n C182ACP  (cytosol)
   Genes: SLOPH_1643-t26_1-p1

16. Long-chain-fatty-acid-[acyl-carrier-protein] ligase (16:1(9Z)) (AACPS4_1c)
   Acyl carrier protein + ATP + Hexadecenoate (n-C16:1) => AMP + H+ + Cis-hexadec-9-enoyl-[acyl-carrier protein] (n-C16:1) + Diphosphate  (cytosol)
   Genes: SLOPH_1330-t26_1-p1

17. Fatty acyl ACP synthase  n C181ACP   mitochondrial (FAS181ACPmc)
   4 H+ + Malonyl-[acyl-carrier protein] + 3 Nicotinamide adenine dinucleotide phosphate - reduced + O2 + Palmitoyl-ACP (n-C16:0ACP) => Acyl carrier protein + CO2 + 3 H2O + 3 Nicotinamide adenine dinucleotide phosphate + Cis-octadec-11-enoyl-[acyl-carrier protein] (n-C18:1)  (cytosol)
   Genes: SLOPH_1643-t26_1-p1

18. Fatty acyl ACP synthase  n C100ACP   mitochondrial (FAS100ACPmc)
   3 H+ + Malonyl-[acyl-carrier protein] + 2 Nicotinamide adenine dinucleotide phosphate - reduced + Octanoyl-ACP (n-C8:0ACP) => Acyl carrier protein + CO2 + Decanoyl-ACP (n-C10:0ACP) + H2O + 2 Nicotinamide adenine dinucleotide phosphate  (cytosol)
   Genes: SLOPH_1643-t26_1-p1

19. Transketolase 2 (TKT2hc)
   D-Erythrose 4-phosphate + D-Xylulose 5-phosphate => Beta-D-Fructose 6-phosphate + Glyceraldehyde 3-phosphate  (cytosol)
   Genes: SLOPH_1977-t26_1-p1

20. Dolichyl phosphate mannose  protein mannosyltransferase  endoplasmic reticular (DOLPMMerc)
   Dolichyl phosphate D mannose => Dolichol phosphate C15H27O4P + H+ + Mannan  (cytosol)
   Genes: (SLOPH_2273-t26_1-p1 and SLOPH_2273-t26_1-p1) or SLOPH_2273-t26_1-p1

21. Acetyl-CoA:glycine C-acetyltransferase (GLYATxc)
   Acetyl-CoA + Glycine => L-2-Amino-3-oxobutanoate + Coenzyme A + H+  (cytosol)
   Genes: SLOPH_1619-t26_1-p1

22. ATP:GDP phosphotransferase, mitochondria (ATGDmc)
   ATP + GDP + H+ => ADP + GTP  (cytosol)
   Genes: SLOPH_1405-t26_1-p1

23. Methionine adenosyltransferase, mitochondria (MATmc)
   ATP + H2O + L-Methionine => S-Adenosyl-L-methionine + H+ + Phosphate + Diphosphate  (cytosol)
   Genes: SLOPH_1599-t26_1-p1

24. OHPHM6n (OHPHM6nc)
   2-Octaprenyl-6-hydroxyphenol (5 repeating units) + S-Adenosyl-L-methionine => 2-Octaprenyl-6-methoxyphenol (5 repeating units) + S-Adenosyl-L-homocysteine + H+  (cytosol)
   Genes: SLOPH_276-t26_1-p1

25. Fructose-bisphosphate aldolase, flagellar (FBAfc)
   Beta-D-Fructose 1,6-bisphosphate => Dihydroxyacetone phosphate + Glyceraldehyde 3-phosphate  (cytosol)
   Genes: SLOPH_377-t26_1-p1

26. Fructose-bisphosphate aldolase, mitochondria (FBAmc)
   Beta-D-Fructose 1,6-bisphosphate => Dihydroxyacetone phosphate + Glyceraldehyde 3-phosphate  (cytosol)
   Genes: SLOPH_377-t26_1-p1

27. ATP:dGDP phosphotransferase, mitochondria (ATDGDmc)
   ATP + DGDP + H+ => ADP + DGTP  (cytosol)
   Genes: SLOPH_1405-t26_1-p1

28. Inorganic diphosphatase (IDPhc)
   H2O + Diphosphate => 2 Phosphate  (cytosol)
   Genes: SLOPH_1230-t26_1-p1

29. Alcohol dehydrogenase (ethanol, NADP), chloroplast (ALCDH_nadp_hic)
   Acetaldehyde + H+ + Nicotinamide adenine dinucleotide phosphate - reduced => Ethanol + Nicotinamide adenine dinucleotide phosphate  (cytosol)
   Genes: SLOPH_2170-t26_1-p1

30. Glycolipid 1 2 alpha D mannosyltransferase  Golgi apparatus (G12MT1gc)
   GDP-D-mannose + alpha D mannosyl 2 beta D mannosyl diacetylchitobiosyldiphosphodolichol => GDP + H+ + alpha D mannosyl 3 beta D mannosyl diacetylchitodiphosphodolichol  (cytosol)
   Genes: SLOPH_402-t26_1-p1

31. Glycolipid 1 2 alpha D mannosyltransferase  Golgi apparatus (G12MT2gc)
   GDP-D-mannose + alpha D mannosyl 3 beta D mannosyl diacetylchitodiphosphodolichol => GDP + H+ + alpha D Mannosyl 4 beta D mannosyl diacetylchitobiosyldiphosphodolichol  (cytosol)
   Genes: SLOPH_402-t26_1-p1

32. Glycolate dehydrogenase (GCLDHc)
   Oxidized ferredoxin + Glycolate => Reduced ferredoxin + Glyoxylate  (cytosol)
   Genes: SLOPH_365-t26_1-p1

33. Phosphoethanolamine lipid IVa transport via vector periplasm to extracellular (ENLIPIDAt1exc)
   Periplasmic lipid A binding protein + 1' Phosphoethanolamin lipidIVa => 1' Phosphoethanolamin lipidIVa  (extracellular space)
   Genes: SLOPH_2591-t26_1-p1 or SLOPH_85-t26_1-p1

34. Fatty acyl ACP synthase  n C141ACP   mitochondrial (FAS141ACPmc)
   Dodecanoyl-ACP (n-C12:0ACP) + 4 H+ + Malonyl-[acyl-carrier protein] + 3 Nicotinamide adenine dinucleotide phosphate - reduced + O2 => Acyl carrier protein + CO2 + 3 H2O + 3 Nicotinamide adenine dinucleotide phosphate + Cis-tetradec-7-enoyl-[acyl-carrier protein] (n-C14:1)  (cytosol)
   Genes: SLOPH_1643-t26_1-p1

35. Deoxyhypusine synthase  cytosolicmitochondrial (DXHPScmc)
   H2O + Ubiquinone 6 + Spermidine => 1 3 Diaminopropane + 4-Aminobutanal + Ubiquinol 6  (cytosol)
   Genes: SLOPH_267-t26_1-p1

36. Squalene epoxidase  endoplasmic reticular  NAD (SQLErxc)
   H+ + Nicotinamide adenine dinucleotide - reduced + O2 + Squalene => S Squalene 2 3 epoxide + H2O + Nicotinamide adenine dinucleotide  (cytosol)
   Genes: SLOPH_2268-t26_1-p1

37. Alpha-carotene hydroxylase (alpha-cryptoxanthin forming) (CHYA2c)
   Alpha-Carotene + H+ + Nicotinamide adenine dinucleotide phosphate - reduced + O2 => Alpha-Cryptoxanthin + H2O + Nicotinamide adenine dinucleotide phosphate  (cytosol)
   Genes: SLOPH_97-t26_1-p1

38. Heme O monooxygenase  mitochondrial (HEMEOMOmc)
   Heme O C49H56FeN4O5 + Nicotinamide adenine dinucleotide - reduced + O2 => H2O + Heme A C49H55FeN4O6 + Nicotinamide adenine dinucleotide  (cytosol)
   Genes: SLOPH_365-t26_1-p1

39. Zeinoxanthin hydroxylase (ZHYc)
   H+ + Nicotinamide adenine dinucleotide phosphate - reduced + O2 + Zeinoxanthin => H2O + Lutein + Nicotinamide adenine dinucleotide phosphate  (cytosol)
   Genes: SLOPH_97-t26_1-p1

40. Phosphatidylserine decarboxylase  yeast specific  vacuolar (PSERDv_SCc)
   H+ + 0.01 Phosphatidylserine yeast specific => CO2 + 0.01 Phosphatidylethanolamine yeast specific  (cytosol)
   Genes: SLOPH_1435-t26_1-p1

41. generic_biomass
   0.1364 L-Alanine + 0.1349 L-Arginine + 0.6245 L-Asparagine + 0.2994 L-Aspartate + 60.01 ATP + 0.0674 L-Cysteine + 0.1353 L-Glutamine + 0.3505 L-Glutamate + 0.1827 Glycine + 0.1063 L-Histidine + 0.3566 L-Isoleucine + 0.3405 L-Leucine + 0.5124 L-Lysine + 0.1019 L-Methionine + 0.1823 L-Phenylalanine + 0.1085 L-Proline + 0.3055 L-Serine + 0.2045 L-Threonine + 0.02095 L-Tryptophan + 0.1379 L-Tyrosine + 0.203 L-Valine => 59.81 ADP + biomass + 59.81 H+ + 59.806 Phosphate  (cytosol)

42. protein aggregate reaction for biomass (protein_biomass)
   0.1364 L-Alanyl-tRNA(Ala) + 0.1349 L-Arginyl-tRNA(Arg) + 0.6245 L-Asparaginyl-tRNA(Asn) + 0.2994 L-Aspartyl-tRNA(Asp) + 0.0674 L-Cysteinyl-tRNA(Cys) + 0.1 N Formylmethionyl tRNA + 0.1353 L-Glutaminyl-tRNA(Gln) + 0.3505 L-Glutamyl-tRNA(Glu) + 0.1827 Glycyl-tRNA(Gly) + 0.1063 L-Histidyl-tRNA(His) + 0.3566 L-Isoleucyl-tRNA(Ile) + 0.3405 L-Leucyl-tRNA(Leu) + 0.5124 L-Lysine-tRNA (Lys) + 0.1019 L-Methionyl-tRNA (Met) + 0.1823 L-Phenylalanyl-tRNA(Phe) + 0.1085 L-Prolyl-tRNA(Pro) + 0.3055 L-Seryl-tRNA(Ser) + 0.2045 L-Threonyl-tRNA(Thr) + 0.02095 L-Tryptophanyl-tRNA(Trp) + 0.1379 L-Tyrosyl-tRNA(Tyr) + 0.203 L-Valyl-tRNA(Val) => protein  (cytosol)

43. dgl_prod3
   1 2 Diacyl sn glycerol ditetradecanoyl n C140 => diacyl - phosphatidylglycerol (total)  (cytosol)

44. lipid aggregate reaction for biomass (lipid_biomass)
   0.2 acyl - phosphatidylglycerol (total) + 4 diacyl - phosphatidylglycerol (total) + 35 Phosphatidylcholine (total) + 18 Phosphatidylethanolamine (total) + 1.5 Phosphatidylglycerol (total) + 4.25 Phosphatidylinositol (total) + 0.519 holesterol + 14 Sphingomyelin (generic) + 1.5 triacylglycerols (total) => lipid  (cytosol)

45. dgl_prod6
   1 2 Diacyl sn glycerol dihexadec 9 enoyl n C161 => diacyl - phosphatidylglycerol (total)  (cytosol)

46. dgl_prod7
   1 2 Diacyl sn glycerol dioctadecanoyl n C180 => diacyl - phosphatidylglycerol (total)  (cytosol)

47. dgl_prod4
   1 2 Diacyl sn glycerol ditetradec 7 enoyl n C141 => diacyl - phosphatidylglycerol (total)  (cytosol)

48. dgl_prod1
   diacylglycerols (total) => diacyl - phosphatidylglycerol (total)  (cytosol)

49. dgl_prod5
   1 2 Diacyl sn glycerol dihexadecanoyl n C160 => diacyl - phosphatidylglycerol (total)  (cytosol)

50. dgl_prod2
   1 2 Diacyl sn glycerol didodecanoyl n C120 => diacyl - phosphatidylglycerol (total)  (cytosol)

51. dgl_prod8
   1 2 Diacyl sn glycerol dioctadec 11 enoyl n C181 => diacyl - phosphatidylglycerol (total)  (cytosol)